Path2Models BMID000000141068: Lipoic acid metabolism
Organism: Bacillus cereus (strain ZK / E33L)
4 reactions and 6 genes.
The model assigns no subsystems; reactions are grouped by the KEGG pathway of their KEGG reaction, so a group may be only a fragment of its pathway. Arrows are two-way because the pipeline did not curate directions.

1. octanoyl-[acp]:sulfur sulfurtransferase (MNXR60507_i), EC 2.8.1.8
   2 5'-deoxyadenosine + 2 L-methionine zwitterion + Lipoyl-[acp] ⇌ 2 S-adenosyl-L-methionine + 2 a sulfur acceptor + octanoyl-[acyl-carrier protein]  (intracellular)
   Genes: BCZK4698
   KEGG R07768

2. protein N6-(octanoyl)lysine:sulfur sulfurtransferase (MNXR60506_i), EC 2.8.1.8
   2 5'-deoxyadenosine + 2 L-methionine zwitterion + a [lipoyl-carrier protein] N6-lipoyl-L-lysine ⇌ 2 S-adenosyl-L-methionine + Protein N6-(octanoyl)lysine + 2 a sulfur acceptor  (intracellular)
   Genes: BCZK4698
   KEGG R07767

3. R07771 (MNXR60509_i), EC 2.7.7.63
   AMP + a [lipoyl-carrier protein] N6-lipoyl-L-lysine ⇌ lipoyl-AMP(1-) + apoprotein  (intracellular)
   Genes: BCZK1004 or BCZK3962
   KEGG R07771

4. ATP:lipoate adenylyltransferase (MNXR8719_i), EC 2.7.7.63
   H(+) + lipoate + ATP ⇌ diphosphate(3-) + lipoyl-AMP(1-)  (intracellular)
   Genes: BCZK1004 or BCZK3962 or MetaCyc_GHG7_1086_MONOMER or MetaCyc_GHG7_4023_MONOMER or MetaCyc_GHG7_5162_MONOMER
   KEGG R07770

Genes: BCZK4698, BCZK1004, BCZK3962, MetaCyc_GHG7_1086_MONOMER, MetaCyc_GHG7_4023_MONOMER, MetaCyc_GHG7_5162_MONOMER